Results_151012_glucose_0.25_iMM904_NADcorrected_1127_FTHFLm_g_m_n_c (tlawrence3/Tasmanian-Devil): Glycerophospholipid metabolism
Organism: Saccharomyces cerevisiae S288C
3 reactions and 3 genes.
The model file names no subsystems; reactions are grouped by the subsystem or pathway that their identifiers have in BiGG, VMH, KEGG or MetaCyc, so a group may be only a fragment of its pathway.

1. Choline kinase (R_CHOLK), EC 2.7.1.32
   Choline → Choline_phosphate  (cytosol)
   Genes: CKI1 [YLR133W]

2. Choline phosphate cytididyltransferase (R_CHLPCTD), EC 2.7.7.15
   Choline_phosphate + CMP → CDPcholine  (cytosol)
   Genes: PCT1 [YGR202C]

3. Glycerol 3 phosphate dehydrogenase  NAD (R_G3PD1ir), EC 1.1.1.8, 1.1.1.94
   Dihydroxyacetone_phosphate → Glycerol 3 phosphate  (cytosol)
   Genes: GPD1 [YDL022W]

Genes: PCT1, CKI1, GPD1